SRR9220106.asm1 (Gibbons-Lab/2021_microbiome_course_data): Reactions with no subsystem
Organism: an organism or community that the file does not name
55 reactions and 50 genes.

reaction | equation | compartment | EC | gene rule | PMID
AALDH: Aryl alcohol dehydrogenase | NADH + Phenylacetaldehyde <=> NAD+ + Phenylethyl alcohol | cytosol | - | k141_91_16 | -
ACOAD4: Acyl-CoA dehydrogenase (decanoyl-CoA) | Decanoyl-CoA (n-C10:0CoA) + NAD+ => Trans-Dec-2-enoyl-CoA + H+ + NADH | cytosol | 1.3.99.3 | k141_378_75 | -
ACOAD5: Acyl-CoA dehydrogenase (dodecanoyl-CoA) | Dodecanoyl-CoA (n-C12:0CoA) + NAD+ => Trans-Dodec-2-enoyl-CoA + H+ + NADH | cytosol | - | k141_378_75 | -
ACONTa_1: Aconitase I | Citrate <=> Cis-Aconitate + H2O | cytosol | - | k141_183_75 | -
ACONTb_1: Aconitase II | Cis-Aconitate + H2O <=> Isocitrate | cytosol | - | k141_183_75 | -
ADSELR: Phosphoadenylyl selenate reductase  thioredoxin | 3'-Phosphoadenylylselenate + Reduced thioredoxin => 2 H+ + Adenosine 3',5'-bisphosphate + Selenite + Oxidized thioredoxin | cytosol | - | k141_180_68 or k141_441_244 or k141_527_214 | -
AIRCra: Phosphoribosylaminoimidazole carboxylase | 5-amino-1-(5-phospho-D-ribosyl)imidazole + ATP + CO2 + H2O => 5-Carboxyamino-1-(5-phospho-D-ribosyl)imidazole + ADP + 2 H+ + Phosphate | cytosol | - | k141_497_19 | -
AIRCrb: Phosphoribosylaminoimidazole carboxymutase | 5-Carboxyamino-1-(5-phospho-D-ribosyl)imidazole => 5-amino-1-(5-phospho-D-ribosyl)imidazole-4-carboxylate | cytosol | - | k141_497_20 | -
ANSN: Anthranilate synthase (NH3) | Chorismate + Ammonia => Anthranilate + H2O + Pyruvate | cytosol | - | k141_247_162 and k141_27_46 | -
ACLSa_1: Pyruvate acetaldehydetransferase (decarboxylating) | 2 H+ + Pyruvate + Thiamine diphosphate => 2-(alpha-Hydroxyethyl)thiamine diphosphate + CO2 | cytosol | - | k141_180_80 and k141_183_112 and k141_590_668 | -
ACHBS2: 2-aceto-2-hydroxybutanoate synthase | 2-(alpha-Hydroxyethyl)thiamine diphosphate + 2-Oxobutanoate => (S)-2-Aceto-2-hydroxybutanoate + H+ + Thiamine diphosphate | cytosol | - | k141_180_80 and k141_183_112 and k141_590_668 | -
PDC | 2-(alpha-Hydroxyethyl)thiamine diphosphate <=> Acetaldehyde + Thiamine diphosphate | cytosol | - | - | -
Growth: Biomass reaction | 0.000223 10-Formyltetrahydrofolate + 0.513689 L-Alanine + 0.000223 S-Adenosyl-L-methionine + 0.295792 L-Arginine + 0.241055 L-Asparagine + 0.241055 L-Aspartate + 54.1248 ATP + 0.005205 Calcium + 0.005205 Chloride + 0.000576 CoA + 0.0001 Co2+ + 0.133508 CTP + 0.000709 Copper + 0.09158 L-Cysteine + 0.026166 DATP + 0.027017 DCTP + 0.027017 DGTP + 0.026166 DTTP + 0.000223 FAD + 0.006715 Fe2+ + 0.007808 Iron (Fe3+) + 0.26316 L-Glutamine + 0.26316 L-Glutamate + 0.612638 Glycine + 0.215096 GTP + 48.6015 H2O + 0.094738 L-Histidine + 0.290529 L-Isoleucine + 0.195193 Potassium + 0.450531 L-Leucine + 0.343161 L-Lysine + 0.153686 L-Methionine + 0.008675 Magnesium + 0.000223 5,10-Methylenetetrahydrofolate + 0.000691 Manganese + 0.0001 Menaquinol 8 + 0.001831 NAD+ + 0.000447 NADP+ + 0.185265 L-Phenylalanine + 0.221055 L-Proline + 0.000223 Pyridoxal 5'-phosphate + 0.000223 Riboflavin C17H20N4O6 + 0.215792 L-Serine + 0.004338 Sulfate + 0.000223 5,6,7,8-Tetrahydrofolate + 0.000223 Thiamine diphosphate + 0.253687 L-Threonine + 0.056843 L-Tryptophan + 0.137896 L-Tyrosine + 0.1 Undecaprenyl-diphospho-N-acetylmuramoyl-(N-acetylglucosamine)-L-ala-D-glu-meso-2,6-diaminopimeloyl-D-ala-D-ala + 0.144104 UTP + 0.423162 L-Valine + 0.000341 Zinc => 53.95 ADP + 53.95 H+ + 53.9457 Phosphate + 0.773903 Diphosphate | cytosol | - | - | -
ACLSb_1: Acetolactate synthase | 2-(alpha-Hydroxyethyl)thiamine diphosphate + Pyruvate => (S)-2-Acetolactate + H+ + Thiamine diphosphate | cytosol | - | k141_180_80 and k141_183_112 and k141_590_668 | -
ALAD_L2: L-alanine dehydrogenase | 2 H+ + NADH + Ammonia + Pyruvate => L-Alanine + H2O + NAD+ | cytosol | - | k141_395_106 | -
ASNN_1: L-asparaginase | L-Asparagine + H2O => L-Aspartate + H+ + Ammonia | cytosol | - | k141_590_773 | -
ASPO5_2: L-aspartate oxidase (deaminating; oxaloacetate) | L-Aspartate + H2O + O2 => Hydrogen peroxide + H+ + Ammonia + Oxaloacetate | cytosol | - | k141_527_206 | -
CATpp: Catalase  periplasm | 2 Hydrogen peroxide => 2 H2O + O2 | periplasm | - | k141_590_28 | -
CBMK4: Carbamate kinase | ATP + CO2 + Ammonia => ADP + Carbamoyl phosphate + H+ | cytosol | - | k141_497_18 | -
CTPS1_2: CTP synthase (NH3) | ATP + Ammonia + UTP => ADP + CTP + H+ + Phosphate | cytosol | - | k141_477_42 | -
CYNTAH_1: Cyanate aminohydrolase | Cyanate + 2 H+ + Bicarbonate => 2 CO2 + Ammonia | cytosol | - | k141_441_100 | -
DHMPTRx: Dihydromonapterin reductase | Dihydromonapterin + H+ + NADH => NAD+ + Tetrahydromonapterin | cytosol | - | k141_497_44 | -
DHPPDA_2: Diaminohydroxyphosphoribosylaminopyrimidine deaminase | 2 5 Diamino 6 hydroxy 4 5 phosphoribosylamino pyrimidine + H2O => 5-Amino-6-(5'-phosphoribosylamino)uracil + Ammonia | cytosol | - | k141_441_166 | -
FGFT | N2-Formyl-N1-(5-phospho-D-ribosyl)glycinamide + 2 H+ + 5,6,7,8-Tetrahydrofolate => N1-(5-Phospho-D-ribosyl)glycinamide + H2O + 5,10-Methenyltetrahydrofolate | cytosol | - | k141_527_131 or k141_590_147 | -
FLDR: Flavodoxin reductase (NADPH) | Flavodoxin (oxidized) - obsolete + H+ + NADPH => Flavodoxin (reduced) - obsolete + NADP+ | cytosol | 1.19.1.1 | (k141_234_387 and k141_599_74) or (k141_497_141 and k141_599_74) | -
H2CO3D2: Carboxylic acid dissociation | H+ + Bicarbonate <=> Carbonic acid | cytosol | - | none (spontaneous) | -
HISTDa_1: Histidinol dehydrogenase | L-Histidinol + NAD+ => 2 H+ + L-Histidinal + NADH | cytosol | - | k141_590_301 | -
HISTDb_1: Histidinal dehydrogenase | H2O + L-Histidinal + NAD+ => H+ + L-Histidine + NADH | cytosol | - | k141_590_301 | -
HMBS_1: Hydroxymethylbilane synthase | H2O + 4 Porphobilinogen => 4 H+ + Hydroxymethylbilane + 4 Ammonia | cytosol | - | k141_180_47 | -
MALLAC: Malolactic enzyme | H+ + L-Malate => CO2 + L-Lactate | cytosol | - | k141_91_15 | -
MECDPDH3_syn: 2C-methyl-D-erythritol 2,4 cyclodiphosphate dehydratase (FRDX) | 2-C-methyl-D-erythritol 2,4-cyclodiphosphate + 2 Reduced ferredoxin + H+ => 2 Oxidized ferredoxin + 1-hydroxy-2-methyl-2-(E)-butenyl 4-diphosphate + H2O | cytosol | - | k141_527_147 | -
NADHPO: NADH peroxidase | Hydrogen peroxide + H+ + NADH => 2 H2O + NAD+ | cytosol | 1.11.1.1 | k141_477_116 or (k141_497_73 and k141_497_74) | -
NOX: NADH oxidase | H+ + NADH + O2 => Hydrogen peroxide + NAD+ | cytosol | 1.6.3.1, 1.6.3.3 | k141_476_2 or k141_477_116 or k141_497_74 | -
PPTHpp: Phosphonate hydrogenase (periplasm) | H2O + Phosphonate => Hydrogen + Phosphate | periplasm | - | k141_441_136 | -
PREN: Prenyl transferase | Farnesyl diphosphate + 4 Isopentenyl diphosphate => All-trans-Heptaprenyl diphosphate + 4 Diphosphate | cytosol | - | k141_234_87 | -
THRD_L_1: L-threonine deaminase | L-Threonine => 2-Oxobutanoate + H+ + Ammonia | cytosol | - | k141_180_76 | -
TMDK2: Thymidine kinase GTPThymidine | GTP + Thymidine => DTMP + GDP + H+ | cytosol | - | k141_27_20 | -
TRPS3_1: Tryptophan synthase | C'-(3-Indolyl)-glycerol 3-phosphate => Glyceraldehyde 3-phosphate + Indole | cytosol | - | k141_27_42 and k141_27_43 | -
TRPS2_1: Tryptophan synthase | Indole + L-Serine <=> H2O + L-Tryptophan | cytosol | - | k141_27_42 and k141_27_43 | -
araphe3: Aromatic amino acid aminotransferase phenylalanine | Indolepyruvate + L-Phenylalanine <=> Phenylpyruvate + L-Tryptophan | cytosol | - | k141_497_68 | -
araphe1: Aromatic amino acid aminotransferase phenylalanine | 4-Methyl-2-oxopentanoate + L-Phenylalanine <=> L-Leucine + Phenylpyruvate | cytosol | - | k141_497_68 | -
aratry1: Aromatic amino acid aminotransferase tryptophan | 4-Methyl-2-oxopentanoate + L-Tryptophan <=> Indolepyruvate + L-Leucine | cytosol | - | k141_497_68 | -
aratry2: Aromatic amino acid aminotransferase tryptophan | (S)-3-Methyl-2-oxopentanoate + L-Tryptophan <=> L-Isoleucine + Indolepyruvate | cytosol | - | k141_497_68 | -
araphe2: Aromatic amino acid aminotransferase phenylalanine | (S)-3-Methyl-2-oxopentanoate + L-Phenylalanine <=> L-Isoleucine + Phenylpyruvate | cytosol | - | k141_497_68 | -
aratyr2: Aromatic amino acid aminotransferase tyrosine | (S)-3-Methyl-2-oxopentanoate + L-Tyrosine <=> 3-(4-Hydroxyphenyl)pyruvate + L-Isoleucine | cytosol | - | k141_497_68 | -
aratyr1: Aromatic amino acid aminotransferase tyrosine | 4-Methyl-2-oxopentanoate + L-Tyrosine <=> 3-(4-Hydroxyphenyl)pyruvate + L-Leucine | cytosol | - | k141_497_68 | -
aratyr3: Aromatic amino acid aminotransferase tyrosine | Phenylpyruvate + L-Tyrosine <=> 3-(4-Hydroxyphenyl)pyruvate + L-Phenylalanine | cytosol | - | k141_497_68 | -
aratyr4: Aromatic amino acid aminotransferase tyrosine | Indolepyruvate + L-Tyrosine <=> 3-(4-Hydroxyphenyl)pyruvate + L-Tryptophan | cytosol | - | k141_497_68 | -
ADSELR2: Phosphoadenylyl selenate reductase  glutaredoxin | 3'-Phosphoadenylylselenate + Glutaredoxin (reduced) => Glutaredoxin (oxidized) + 2 H+ + Adenosine 3',5'-bisphosphate + Selenite | cytosol | - | k141_493_57 | -
GRXR: Glutaredoxin reductase | Glutaredoxin (oxidized) + 2 Reduced glutathione => Glutaredoxin (reduced) + Oxidized glutathione | cytosol | 1.8.4.2 | k141_141_131 or k141_395_53 or k141_493_57 or k141_590_835 | -
GLNS_1: Glutamine synthetase | ATP + L-Glutamate + Ammonia => ADP + L-Glutamine + Phosphate | cytosol | - | k141_599_16 | -
GLUN_1: Glutaminase | L-Glutamine + H2O => L-Glutamate + H+ + Ammonia | cytosol | - | k141_395_157 | -
GLUTRS_2: Glutamyl tRNA synthetase | ATP + L-Glutamate + TRNA (Glu) => AMP + L-Glutamyl-tRNA(Glu) + Diphosphate | cytosol | - | k141_590_691 | -
GOR1: Glycine oxidoreductase (NADH) | Glyoxylate + 2 H+ + NADH + Ammonia => Glycine + H2O + NAD+ | cytosol | - | k141_395_106 | -
GOX: Glycine oxidase | Glycine + H2O + O2 => Glyoxylate + Hydrogen peroxide + H+ + Ammonia | cytosol | - | k141_598_18 | -

Genes: k141_91_16, k141_180_80, k141_183_112, k141_590_668, k141_378_75, k141_183_75, k141_180_68, k141_441_244, k141_527_214, k141_493_57, k141_497_19, k141_497_20, k141_395_106, k141_247_162, k141_27_46, k141_590_773, k141_527_206, k141_590_28, k141_497_18, k141_477_42, k141_441_100, k141_497_44, k141_441_166, k141_527_131, k141_590_147, k141_234_387, k141_599_74, k141_497_141, k141_599_16, k141_395_157, k141_590_691, k141_598_18, k141_141_131, k141_395_53, k141_590_835, k141_590_301, k141_180_47, k141_91_15, k141_527_147, k141_477_116, k141_497_73, k141_497_74, k141_476_2, k141_441_136, k141_234_87, k141_180_76, k141_27_20, k141_27_42, k141_27_43, k141_497_68